Organism: Homo sapiens
Category: Metabolic

## Summary
A triglyceride (TG, triacylglycerol, TAG, or triacylglyceride) is an ester derived from glycerol and three fatty acids. Triglycerides are the main constituents of body fat in humans and other animals, as well as vegetable fat. They are also present in the blood to enable the bidirectional transference of adipose fat and blood glucose from the liver, and are a major component of human skin oils. (Wikipedia) De novo biosynthesis of triglycerides is also known as the phosphatidic acid pathway, and it is mainly associated with the liver and adipose tissue. All membrane-localized enzymes are coloured dark green in the image. First, dihydroxyacetone phosphate (or glycerone phosphate) from glycolysis is used by the cytosolic enzyme glycerol-3-phosphate dehydrogenase [NAD(+)] to synthesize sn-glycerol 3-phosphate. Second, the mitochondrial outer membrane enzyme glycerol-3-phosphate acyltransferase esterifies an acyl-group to the sn-1 position of sn-glycerol 3-phosphate to form 1-acyl-sn-glycerol 3-phosphate (lysophosphatidic acid or LPA). The next three steps are localized to the endoplasmic reticulum membrane. The enzyme 1-acyl-sn-glycerol-3-phosphate acyltransferase converts LPA into phosphatidic acid (1,2-diacyl-sn-glycerol 3-phosphate) by esterifying an acyl-group to the sn-2 position of the glycerol backbone. Next, magnesium-dependent phosphatidate phosphatase catalyzes the conversion of phosphatidic acid into diacylglycerol. Last, the enzyme diacylglycerol O-acyltransferase synthesizes triacylglycerol from diacylglycerol and a fatty acyl-CoA.

## Proteins
Glycerol-3-phosphate acyltransferase 1, mitochondrial (GPAM, Q9HCL2); Glycerol-3-phosphate dehydrogenase [NAD(+)], cytoplasmic (GPD1, P21695); 1-acyl-sn-glycerol-3-phosphate acyltransferase alpha (AGPAT1, Q99943); Diacylglycerol O-acyltransferase 1 (DGAT1, O75907); Phosphatidate phosphatase LPIN1 (LPIN1, Q14693)

## Metabolites
Anteisoheneicosanoyl-CoA; Anteisopentacosanoyl-CoA; Coenzyme A; DG(a-25:0/12:0/0:0); Dihydroxyacetone phosphate; Glycerol 3-phosphate; Hydrogen Ion; LPA(a-25:0/0:0); Lauroyl-CoA; NAD; NADH; PA(a-25:0/12:0); Phosphate; TG(a-25:0/12:0/a-21:0); Water

## Steps
1. NADH + Dihydroxyacetone phosphate + Hydrogen Ion => NAD + Glycerol 3-phosphate; catalyst: Glycerol-3-phosphate dehydrogenase [NAD(+)], cytoplasmic (GPD1)
2. Anteisopentacosanoyl-CoA + Glycerol 3-phosphate => Coenzyme A + LPA(a-25:0/0:0); catalyst: Glycerol-3-phosphate acyltransferase 1, mitochondrial (GPAM)
3. LPA(a-25:0/0:0) + Lauroyl-CoA => Coenzyme A + PA(a-25:0/12:0); catalyst: 1-acyl-sn-glycerol-3-phosphate acyltransferase alpha (AGPAT1)
4. Water + PA(a-25:0/12:0) => Phosphate + DG(a-25:0/12:0/0:0); catalyst: Phosphatidate phosphatase LPIN1 (LPIN1)
5. Anteisoheneicosanoyl-CoA + DG(a-25:0/12:0/0:0) => Coenzyme A + TG(a-25:0/12:0/a-21:0); catalyst: Diacylglycerol O-acyltransferase 1 (DGAT1)

## Linked pathways
Glycolysis via Dihydroxyacetone phosphate

## References
PMID 18238778, PMID 21873652, PMID 16214399, PMID 8944226, PMID 24549054, PMID 7772607, PMID 14702039, PMID 17974005

Pathway: De Novo Triacylglycerol Biosynthesis TG(a-25:0/12:0/a-21:0) (SMP0038780, PW039684)